One subsystem of Path2Models BMID000000140811, a genome-scale metabolic model of Ehrlichia ruminantium (strain Welgevonden): 6 reactions and 5 genes.
The model assigns no subsystems; reactions are grouped by the KEGG pathway of their KEGG reaction, so a group may be only a fragment of its pathway. Arrows are two-way because the pipeline did not curate directions.

- CO(2) + 2-oxoglutarate + NADPH ⇌ NADP(+) + isocitrate(3-) in the intracellular. Isocitrate:NADP+ oxidoreductase (decarboxylating) (EC 1.1.1.42), encoded by icd [Erum8530].
- hexyl group + R-S-Glutathione ⇌ glutathione + RX in the intracellular. RX:glutathione R-transferase (EC 2.5.1.18), encoded by ERUM_RS01390 [Erum2530].
- H(+) + glutathione + ADP + phosphate ⇌ glycine + ATP + L-gamma-glutamyl-L-cysteinate(1-) in the intracellular. gamma-L-glutamyl-L-cysteine:glycine ligase (ADP-forming) (EC 6.3.2.3), encoded by gshB [Erum6640].
- H(+) + L-gamma-glutamyl-L-cysteinate(1-) + ADP + phosphate ⇌ ATP + L-cysteine zwitterion + L-glutamate in the intracellular. L-glutamate:L-cysteine gamma-ligase (ADP-forming) (EC 6.3.2.2), encoded by gshA [Erum0770].
- H2O + L-cysteinylglycine ⇌ glycine + L-cysteine zwitterion in the intracellular. L-cysteinylglycine dipeptidase (EC 3.4.11.1, 3.4.11.2, 3.4.11.23, 3.4.13.-, 3.4.13.18, 3.4.13.3), encoded by ERUM_RS03460 [Erum6380].
- H2O + R-S-Cysteinylglycine ⇌ S-alkyl-L-cysteine + glycine in the intracellular. R04951 (EC 3.4.11.1, 3.4.11.2, 3.4.11.23, 3.4.13.-), encoded by ERUM_RS03460 [Erum6380].

Subsystem: Glutathione metabolism